Riboflavin metabolism in Lactococcus lactis subsp. lactis (strain IL1403)
Subsystem of Path2Models BMID000000140857, a genome-scale metabolic model of Lactococcus lactis subsp. lactis (strain IL1403). It holds 9 reactions and 5 genes.
The model assigns no subsystems; reactions are grouped by the KEGG pathway of their KEGG reaction, so a group may be only a fragment of its pathway. Arrows are two-way because the pipeline did not curate directions.

1. ATP:FMN adenylyltransferase (MNXR55426_i), EC 2.7.7.2
   H(+) + ATP + flavin mononucleotide ⇌ diphosphate(3-) + FAD  (intracellular)
   Genes: L0167

2. GTP 7,8-8,9-dihydrolase (diphosphate-forming) (MNXR2835_i), EC 3.5.4.25
   3 H2O + GTP ⇌ 2 H(+) + diphosphate(3-) + formate + 2,5-diamino-4-hydroxy-6-(5-phosphonatoribosylamino)pyrimidine(3-)  (intracellular)
   Genes: L0165

3. 2,5-Diamino-6-hydroxy-4-(5-phosphoribosylamino)-pyrimidine 2-aminohydrolase (MNXR1583_i), EC 3.5.4.26
   H(+) + H2O + 2,5-diamino-4-hydroxy-6-(5-phosphonatoribosylamino)pyrimidine(3-) ⇌ NH4(+) + 5-amino-6-(5-phospho-D-ribosylamino)uracil  (intracellular)
   Genes: L0163

4. 5-amino-6-(5-phosphoribitylamino)uracil:NADP+ 1'-oxidoreductase (MNXR745_i), EC 1.1.1.193
   H(+) + 5-amino-6-(5-phospho-D-ribosylamino)uracil + NADPH ⇌ 5-amino-6-(5-phospho-D-ribitylamino)uracil + NADP(+)  (intracellular)
   Genes: L0163

5. D-ribulose 5-phosphate formate-lyase (L-3,4-dihydroxybutan-2-one 4-phosphate-forming) (MNXR55201_i), EC 4.1.99.12
   H(+) + 1-deoxy-L-glycero-tetrulose 4-phosphate + formate ⇌ D-ribulose 5-phosphate(2-)  (intracellular)
   Genes: L0165

6. ATP:riboflavin 5'-phosphotransferase (MNXR55877_i), EC 2.7.1.26
   H(+) + flavin mononucleotide + ADP ⇌ riboflavin + ATP  (intracellular)
   Genes: L0167

7. 6,7-Dimethyl-8-(1-D-ribityl)lumazine:6,7-dimethyl-8-(1-D-ribityl)lumazine 2,3-butanediyltransferase (MNXR4584_i), EC 2.5.1.9
   H(+) + riboflavin + 5-amino-6-(D-ribitylamino)uracil ⇌ H(+) + 2 6,7-dimethyl-8-(1-D-ribityl)lumazine  (intracellular)
   Genes: L0164

8. 5-amino-6-(D-ribitylamino)uracil butanedionetransferase (MNXR55878_i), EC 2.5.1.78, 2.5.1.9
   H(+) + 6,7-dimethyl-8-(1-D-ribityl)lumazine + 2 H2O + phosphate ⇌ H(+) + 1-deoxy-L-glycero-tetrulose 4-phosphate + 5-amino-6-(D-ribitylamino)uracil  (intracellular)
   Genes: L0166

9. CTP:riboflavin 5'-phosphotransferase (MNXR57281_i), EC 2.7.1.161
   H(+) + CDP + flavin mononucleotide ⇌ riboflavin + CTP(3-)  (intracellular)
   Genes: L0167